One subsystem of AA2 (Toepfer-Lab/C7-maize-syncom), a genome-scale metabolic model of an organism or community that the file does not name: 19 reactions and 3 genes.
The model file names no subsystems; reactions are grouped by the subsystem or pathway that their identifiers have in BiGG, VMH, KEGG or MetaCyc, so a group may be only a fragment of its pathway.

- 5-Amino-2-oxopentanoate ⇌ 1-Pyrroline-2-carboxylate + H2O + H+ in the cytosol. 1 Pyrroline 2 carboxylate cyclation, spontaneous (no gene).
- L alaninylhistidine + H2O → L-Alanine + L-Histidine in the cytosol. Aminopeptidase  Ala His, encoded by WP_079211676.1 or WP_079211709.1.
- L alaninylleucine + H2O → L-Alanine + L-Leucine in the cytosol. Aminopeptidase  Ala Leu, encoded by WP_079211676.1 or WP_079211709.1.
- H2O + Leucylleucine ⇌ 2 L-Leucine in the cytosol. Hydrolysis of Leucylleucine in the small intestine for cellular uptake (EC 3.4.13), encoded by WP_079211676.1 or WP_079211709.1.
- L alaninylthreonine + H2O → L-Alanine + L-Threonine in the cytosol. Aminopeptidase  Ala Thr, encoded by WP_079211676.1 or WP_079211709.1.
- L alaninyltryptophan + H2O → L-Alanine + L-Tryptophan in the cytosol. Aminopeptidase  Ala Trp, encoded by WP_079211676.1 or WP_079211709.1.
- L glycinylglutamine + H2O → L-Glutamine + Glycine in the cytosol. Aminopeptidase  Gly Gln, encoded by WP_079211676.1 or WP_079211709.1.
- L glycinylglutamate + H2O → L-Glutamate + Glycine in the cytosol. Aminopeptidase  Gly Glu, encoded by WP_079211676.1 or WP_079211709.1.
- L Glycinylmethionine + H2O → Glycine + L-Methionine in the cytosol. Aminopeptidase  Gly Met, encoded by WP_079211676.1 or WP_079211709.1.
- L glycinylserine + H2O → Glycine + L-Serine in the cytosol. Aminopeptidase  Gly Ser, encoded by WP_079211676.1 or WP_079211709.1.
- H2O + L histidinylglycine → Glycine + L-Histidine in the cytosol. Aminopeptidase  His Gly, encoded by WP_079211676.1 or WP_079211709.1.
- H2O + L histidinylhistidine → 2 L-Histidine in the cytosol. Aminopeptidase  His His, encoded by WP_079211676.1 or WP_079211709.1.
- Beta Alaninamide + H2O → Beta-Alanine + Ammonium in the cytosol. Beta Alaninamide amidohydrolase, encoded by WP_079213829.1.
- Beta alanylL alanine + H2O → D-Alanine + L-Alanine in the cytosol. Beta alanine L alanine dipeptidase, encoded by WP_079213829.1.
- Beta alanyl beta alanine + H2O → 2 D-Alanine in the cytosol. Beta alanine beta alanine dipeptidase, encoded by WP_079213829.1.
- Beta alanylL glycine + H2O → D-Alanine + Glycine in the cytosol. Beta alanine L glycine dipeptidase, encoded by WP_079213829.1.
- Beta alanylL leucine + H2O → D-Alanine + L-Leucine in the cytosol. Beta alanine L leucine dipeptidase, encoded by WP_079213829.1.
- Glycylglycine + H2O → 2 Glycine in the cytosol. Hydrolysis of glycylycine for uptake, encoded by WP_079211676.1 or WP_079211709.1.
- Glycylphenylalanine + H2O → Glycine + L-Phenylalanine in the cytosol. Hydrolysis of glycylphenylalanine (EC 3.4.11.2), encoded by WP_079211676.1 or WP_079211709.1.

Genes: WP_079211676.1, WP_079211709.1, WP_079213829.1

Subsystem: Alternate Carbon and Nitrogen source, Dipeptide Metabolism